# Phosphonate and phosphinate metabolism - Brucella melitensis NI
KEGG pathway bmw00440
Organism: Brucella melitensis NI (Prokaryotes > Bacteria > Alphaproteobacteria > Brucella)
Projected from a reference pathway through KEGG orthologs, so not all of it need apply to this organism.
Class: Metabolism > Metabolism of other amino acids

## Reactions
- alpha-D-Ribose 1-methylphosphonate 5-triphosphate => alpha-D-Ribose 1-methylphosphonate 5-phosphate. alpha-D-Ribose 1-methylphosphonate 5-triphosphate + H2O <=> alpha-D-Ribose 1-methylphosphonate 5-phosphate + Diphosphate (R10186, EC 3.6.1.63). Catalysed by alpha-D-ribose 1-methylphosphonate 5-triphosphate diphosphatase: BMNI_I0847.
- alpha-D-Ribose 1,2-cyclic phosphate 5-phosphate => D-Ribose 1,5-bisphosphate. alpha-D-Ribose 1,2-cyclic phosphate 5-phosphate + H2O <=> D-Ribose 1,5-bisphosphate (R10205, EC 3.1.4.55). Catalysed by phosphoribosyl 1,2-cyclic phosphate phosphodiesterase: BMNI_I0975.
